One subsystem of Path2Models BMID000000141955, a genome-scale metabolic model of Helicobacter hepaticus (strain ATCC 51449 / 3B1): 2 reactions and 2 genes.
The model assigns no subsystems; reactions are grouped by the KEGG pathway of their KEGG reaction, so a group may be only a fragment of its pathway. Arrows are two-way because the pipeline did not curate directions.

1. L-tyrosine:2-oxoglutarate aminotransferase, EC 2.6.1.1, 2.6.1.5, 2.6.1.57, 2.6.1.9
   2-oxoglutarate + L-tyrosine zwitterion ⇌ 3-(4-hydroxyphenyl)pyruvate + L-glutamate  (intracellular)
   Genes: HH1671 or HH0612
   KEGG R00734

2. L-Tyrosine:oxygen oxidoreductase (deaminating), EC 1.4.3.2
   H(+) + H2O + dioxygen + L-tyrosine zwitterion ⇌ H(+) + NH4(+) + 3-(4-hydroxyphenyl)pyruvate + hydrogen peroxide  (intracellular)
   Genes: HH0612 or HH1671
   KEGG R00729

Subsystem: Isoquinoline alkaloid biosynthesis